P1_B12 (Mvgnu/glyclact): Nucleotides
Organism: an organism or community that the file does not name
3 reactions.
The model file names no subsystems; reactions are grouped by the subsystem or pathway that their identifiers have in BiGG, VMH, KEGG or MetaCyc, so a group may be only a fragment of its pathway.

1. ADPglucose diphosphatase (ADPGLC), EC 3.6.1.13, 3.6.1.21, 3.6.1.9
   ADPglucose + H2O => AMP + D-Glucose 1-phosphate + 2 H+  (cytosol)
   KEGG R00951; MetaNetX MNXR95478

2. Adenylate kinase (CPK1)
   CMP + CTP <=> 2 CDP  (cytosol)
   MetaNetX MNXR96876

3. Nucleoside-diphosphate kinase (ATP dIDP) (NDPK10), EC 2.7.4.6
   ATP + DIDP; 2'-deoxyinosine-5'-diphosphate(3-) <=> ADP + DITP(4-)  (cytosol)
   Rhea 30939, 30940; KEGG R03530; MetaNetX MNXR101934